One subsystem of Lactobacillus reuteri strain KLR1001 (Tjmoutinho/Lactobacillus), a genome-scale metabolic model of Limosilactobacillus reuteri: 10 reactions and 6 genes.
The model file names no subsystems; reactions are grouped by the subsystem or pathway that their identifiers have in BiGG, VMH, KEGG or MetaCyc, so a group may be only a fragment of its pathway.

1. 2-amino-4-hydroxy-6-(D-erythro-1,2,3-trihydroxypropyl)-7,8-dihydropteridine glycolaldehyde-lyase, EC 4.1.2.25
   Dihydroneopterin <=> Glycolaldehyde + 6-hydroxymethyl dihydropterin  (cytosol)
   Genes: 1598_._292_._peg_._1095

2. ATP:2-amino-4-hydroxy-6-hydroxymethyl-7,8-dihydropteridine 6'-pyrophosphotransferase, EC 2.7.6.3
   ATP + 6-hydroxymethyl dihydropterin <=> AMP + H+ + 2-Amino-4-hydroxy-6-hydroxymethyl-7-8-dihydropteridinediphosphate  (cytosol)
   Genes: 1598_._292_._peg_._1096

3. 2-amino-4-hydroxy-6-hydroxymethyl-7,8-dihydropteridine-diphosphate:4-aminobenzoate 2-amino-4-hydroxydihydropteridine-6-methenyltransferase, EC 2.5.1.15
   ABEE + 2-Amino-4-hydroxy-6-hydroxymethyl-7-8-dihydropteridinediphosphate => PPi + H+ + Dihydropteroate  (cytosol)
   Genes: 1598_._292_._peg_._1100

4. 2-amino-4-hydroxy-6-hydroxymethyl-7,8-dihydropteridine:4-aminobenzoate 2-amino-4-hydroxydihydropteridine-6-methenyltransferase, EC 2.5.1.15
   ABEE + 6-hydroxymethyl dihydropterin <=> H2O + Dihydropteroate  (cytosol)
   Genes: 1598_._292_._peg_._1100

5. 7,8-dihydropteroate:L-glutamate ligase (ADP-forming), EC 6.3.2.12, 6.3.2.17
   ATP + L-Glutamate + Dihydropteroate => ADP + Phosphate + H+ + Dihydrofolate  (cytosol)
   Genes: (1598_._292_._peg_._1098 or 1598_._292_._peg_._284) and (1598_._292_._peg_._1098 or 1598_._292_._peg_._284)

6. GTP 8,9-hydrolase, EC 3.5.4.16
   H2O + GTP => Formamidopyrimidine nucleoside triphosphate  (cytosol)
   Genes: 1598_._292_._peg_._1097

7. formamidopyrimidine nucleoside triphosphate amidohydrolase, EC 3.5.4.16
   H2O + Formamidopyrimidine nucleoside triphosphate <=> Formate + H+ + 2,5-Diaminopyrimidine nucleoside triphosphate  (cytosol)
   Genes: 1598_._292_._peg_._1097

8. 2,5-Diaminopyrimidine nucleoside triphosphate mutase, EC 3.5.4.16
   2,5-Diaminopyrimidine nucleoside triphosphate <=> 2,5-Diamino-6-(5'-triphosphoryl-3',4'-trihydroxy-2'-oxopentyl)- amino-4-oxopyrimidine  (cytosol)
   Genes: 1598_._292_._peg_._1097

9. 2-Amino-4-hydroxy-6-(erythro-1,2,3-trihydroxypropyl) dihydropteridine triphosphate hydrolase, EC 3.5.4.16
   2,5-Diamino-6-(5'-triphosphoryl-3',4'-trihydroxy-2'-oxopentyl)- amino-4-oxopyrimidine => H2O + 7,8-Dihydroneopterin 3'-triphosphate  (cytosol)
   Genes: 1598_._292_._peg_._1097

10. Tetrahydrofolate:L-glutamate gamma-ligase (ADP-forming), EC 6.3.2.17
   ATP + L-Glutamate + Tetrahydrofolate => ADP + Phosphate + H+ + THF-L-glutamate  (cytosol)
   Genes: (1598_._292_._peg_._1098 or 1598_._292_._peg_._284) and (1598_._292_._peg_._1098 or 1598_._292_._peg_._284)

Genes: 1598_._292_._peg_._1100, 1598_._292_._peg_._1095, 1598_._292_._peg_._1097, 1598_._292_._peg_._1096, 1598_._292_._peg_._1098, 1598_._292_._peg_._284

Subsystem: Folate biosynthesis